Path2Models BMID000000142110: Riboflavin metabolism
Organism: Aggregatibacter actinomycetemcomitans D7S-1
10 reactions and 7 genes.
The model assigns no subsystems; reactions are grouped by the KEGG pathway of their KEGG reaction, so a group may be only a fragment of its pathway. Arrows are two-way because the pipeline did not curate directions.

- H(+) + ATP + flavin mononucleotide <=> diphosphate(3-) + FAD in the intracellular. ATP:FMN adenylyltransferase (EC 2.7.7.2), encoded by D7S_01851.
- 3 H2O + GTP <=> 2 H(+) + diphosphate(3-) + formate + 2,5-diamino-4-hydroxy-6-(5-phosphonatoribosylamino)pyrimidine(3-) in the intracellular. GTP 7,8-8,9-dihydrolase (diphosphate-forming) (EC 3.5.4.25), encoded by D7S_02205.
- H(+) + H2O + 2,5-diamino-4-hydroxy-6-(5-phosphonatoribosylamino)pyrimidine(3-) <=> NH4(+) + 5-amino-6-(5-phospho-D-ribosylamino)uracil in the intracellular. 2,5-Diamino-6-hydroxy-4-(5-phosphoribosylamino)-pyrimidine 2-aminohydrolase (EC 3.5.4.26), encoded by D7S_00233.
- H(+) + 5-amino-6-(5-phospho-D-ribosylamino)uracil + NADPH <=> 5-amino-6-(5-phospho-D-ribitylamino)uracil + NADP(+) in the intracellular. 5-amino-6-(5-phosphoribitylamino)uracil:NADP+ 1'-oxidoreductase (EC 1.1.1.193), encoded by D7S_00233.
- H(+) + 1-deoxy-L-glycero-tetrulose 4-phosphate + formate <=> D-ribulose 5-phosphate(2-) in the intracellular. D-ribulose 5-phosphate formate-lyase (L-3,4-dihydroxybutan-2-one 4-phosphate-forming) (EC 4.1.99.12), encoded by D7S_01576.
- H2O + flavin mononucleotide <=> riboflavin + phosphate in the intracellular. riboflavin-5-phosphate phosphohydrolase (acid optimum) (EC 3.1.3.-, 3.1.3.2), encoded by D7S_01156.
- H(+) + flavin mononucleotide + ADP <=> riboflavin + ATP in the intracellular. ATP:riboflavin 5'-phosphotransferase (EC 2.7.1.26), encoded by D7S_01851.
- H(+) + riboflavin + 5-amino-6-(D-ribitylamino)uracil <=> H(+) + 2 6,7-dimethyl-8-(1-D-ribityl)lumazine in the intracellular. 6,7-Dimethyl-8-(1-D-ribityl)lumazine:6,7-dimethyl-8-(1-D-ribityl)lumazine 2,3-butanediyltransferase (EC 2.5.1.9), encoded by D7S_02226.
- H(+) + 6,7-dimethyl-8-(1-D-ribityl)lumazine + 2 H2O + phosphate <=> H(+) + 1-deoxy-L-glycero-tetrulose 4-phosphate + 5-amino-6-(D-ribitylamino)uracil in the intracellular. 5-amino-6-(D-ribitylamino)uracil butanedionetransferase (EC 2.5.1.78, 2.5.1.9), encoded by D7S_02385.
- H(+) + CDP + flavin mononucleotide <=> riboflavin + CTP(3-) in the intracellular. CTP:riboflavin 5'-phosphotransferase (EC 2.7.1.161), encoded by D7S_01851.